Cardiolipin Biosynthesis CL(22:6(4Z,7Z,10Z,13Z,16Z,19Z)/16:1(9Z)/22:6(4Z,7Z,10Z,13Z,16Z,19Z)/20:4(5Z,8Z,11Z,14Z)) (SMP0030171, PW031049)

Organism: Homo sapiens
Category: Metabolic

Description
Cardiolipin (CL) is an important component of the inner mitochondrial membrane where it constitutes about 20% of the total lipid composition. It is essential for the optimal function of numerous enzymes that are involved in mitochondrial energy metabolism. (Wikipedia) Cardiolipin biosynthesis occurs mainly in the mitochondria, but there also exists an alternative synthesis route for CDP-diacylglycerol that takes place in the endoplasmic reticulum. This second route may supplement this pathway. All membrane-localized enzymes are coloured dark green in the image. First, dihydroxyacetone phosphate (or glycerone phosphate) from glycolysis is used by the cytosolic enzyme glycerol-3-phosphate dehydrogenase [NAD(+)] to synthesize sn-glycerol 3-phosphate. Second, the mitochondrial outer membrane enzyme glycerol-3-phosphate acyltransferase esterifies an acyl-group to the sn-1 position of sn-glycerol 3-phosphate to form 1-acyl-sn-glycerol 3-phosphate (lysophosphatidic acid or LPA). Third, the enzyme 1-acyl-sn-glycerol-3-phosphate acyltransferase converts LPA into phosphatidic acid (PA or 1,2-diacyl-sn-glycerol 3-phosphate) by esterifying an acyl-group to the sn-2 position of the glycerol backbone. PA is then transferred to the inner mitochondrial membrane to continue cardiolipin synthesis. Fourth, magnesium-dependent phosphatidate cytidylyltransferase catalyzes the conversion of PA into CDP-diacylglycerol. Fifth, CDP-diacylglycerol--glycerol-3-phosphate 3-phosphatidyltransferase synthesizes phosphatidylglycerophosphate (PGP). Sixth, phosphatidylglycerophosphatase and protein-tyrosine phosphatase dephosphorylates PGP to form phosphatidylglycerol (PG). Last, cardiolipin synthase catalyzes the synthesis of cardiolipin by transferring a phosphatidyl group from a second CDP-diacylglycerol to PG. It requires a divalent metal cation cofactor.

Proteins
Phosphatidate cytidylyltransferase 2 (CDS2, O95674); Cardiolipin synthase (CRLS1, Q9UJA2); CDP-diacylglycerol--glycerol-3-phosphate 3-phosphatidyltransferase, mitochondrial (PGS1, Q32NB8); Glycerol-3-phosphate acyltransferase 1, mitochondrial (GPAM, Q9HCL2); Glycerol-3-phosphate dehydrogenase [NAD(+)], cytoplasmic (GPD1, P21695); Phosphatidylglycerophosphatase and protein-tyrosine phosphatase 1 (PTPMT1, Q8WUK0); 1-acyl-sn-glycerol-3-phosphate acyltransferase epsilon (AGPAT5, Q9NUQ2)

Metabolites
CDP-DG(22:6(4Z,7Z,10Z,13Z,16Z,19Z)/16:1(9Z)); CDP-DG(22:6(4Z,7Z,10Z,13Z,16Z,19Z)/20:4(5Z,8Z,11Z,14Z)); CL(22:6(4Z,7Z,10Z,13Z,16Z,19Z)/16:1(9Z)/22:6(4Z,7Z,10Z,13Z,16Z,19Z)/20:4(5Z,8Z,11Z,14Z)); Coenzyme A; Cytidine monophosphate; Cytidine triphosphate; Dihydroxyacetone phosphate; Docosahexaenoyl-CoA; Glycerol 3-phosphate; Hydrogen Ion; LPA(22:6(4Z,7Z,10Z,13Z,16Z,19Z)/0:0); NAD; NADH; PA(22:6(4Z,7Z,10Z,13Z,16Z,19Z)/16:1(9Z)); PG(22:6(4Z,7Z,10Z,13Z,16Z,19Z)/16:1(9Z)); PGP(22:6(4Z,7Z,10Z,13Z,16Z,19Z)/16:1(9Z)); Palmitoleyl-CoA; Phosphate; Pyrophosphate; Water

Steps
1. NADH + Dihydroxyacetone phosphate + Hydrogen Ion => NAD + Glycerol 3-phosphate; catalysed by Glycerol-3-phosphate dehydrogenase [NAD(+)], cytoplasmic (GPD1)
2. Docosahexaenoyl-CoA + Glycerol 3-phosphate => Coenzyme A + LPA(22:6(4Z,7Z,10Z,13Z,16Z,19Z)/0:0); catalysed by Glycerol-3-phosphate acyltransferase 1, mitochondrial (GPAM)
3. LPA(22:6(4Z,7Z,10Z,13Z,16Z,19Z)/0:0) + Palmitoleyl-CoA => Coenzyme A + PA(22:6(4Z,7Z,10Z,13Z,16Z,19Z)/16:1(9Z)); catalysed by 1-acyl-sn-glycerol-3-phosphate acyltransferase epsilon (AGPAT5)
4. Cytidine triphosphate + PA(22:6(4Z,7Z,10Z,13Z,16Z,19Z)/16:1(9Z)) => Pyrophosphate + CDP-DG(22:6(4Z,7Z,10Z,13Z,16Z,19Z)/16:1(9Z)); catalysed by Phosphatidate cytidylyltransferase 2 (CDS2); EC 2.7.7.41
5. Glycerol 3-phosphate + CDP-DG(22:6(4Z,7Z,10Z,13Z,16Z,19Z)/16:1(9Z)) => Cytidine monophosphate + PGP(22:6(4Z,7Z,10Z,13Z,16Z,19Z)/16:1(9Z)); catalysed by CDP-diacylglycerol--glycerol-3-phosphate 3-phosphatidyltransferase, mitochondrial (PGS1); EC 2.7.8.5
6. PGP(22:6(4Z,7Z,10Z,13Z,16Z,19Z)/16:1(9Z)) + Water => PG(22:6(4Z,7Z,10Z,13Z,16Z,19Z)/16:1(9Z)) + Phosphate; catalysed by Phosphatidylglycerophosphatase and protein-tyrosine phosphatase 1 (PTPMT1)
7. PG(22:6(4Z,7Z,10Z,13Z,16Z,19Z)/16:1(9Z)) + CDP-DG(22:6(4Z,7Z,10Z,13Z,16Z,19Z)/20:4(5Z,8Z,11Z,14Z)) => Cytidine monophosphate + CL(22:6(4Z,7Z,10Z,13Z,16Z,19Z)/16:1(9Z)/22:6(4Z,7Z,10Z,13Z,16Z,19Z)/20:4(5Z,8Z,11Z,14Z)); catalysed by Cardiolipin synthase (CRLS1)

Linked pathways
Glycolysis via Dihydroxyacetone phosphate

References
PMID 16678169, PMID 21173190, PMID 22409430, PMID 18238778, PMID 16460752, PMID 24549054, PMID 7772607, PMID 14702039, PMID 17974005